bin_017 (David-Lee86/min-com-choc): Reactions with no subsystem (part 2 of 3)
Organism: an organism or community that the file does not name
567 reactions and 332 genes.

190. RXN-17878
   an N-terminal-L-methionyl-L-valyl-[protein] + H2O → an N-terminal L-valyl-[protein] + L-methionine  (cytosol)
   Genes: bin_017_contig6_725536_726336_-

191. 4-hydroxybenzoate nonaprenyltransferase (RXN-11368)
   an isoprenoid diphosphate + 4-Hydroxybenzoate → a 4-hydroxy-3-polyprenylbenzoate + diphosphate  (cytosol)
   Genes: bin_017_contig6_190050_190967_+

192. RXN-17874
   an N-terminal-L-methionyl-L-cysteinyl-[protein] + H2O → an N-terminal L-cysteinyl-[protein] + L-methionine  (cytosol)
   Genes: bin_017_contig6_725536_726336_-

193. RXN-17881
   an N-terminal L-cysteinyl-[protein] + hydrogen peroxide → an N-terminal 3-sulfeno-L-alanyl-[protein] + H2O  (cytosol)

194. RXN-17882
   an N-terminal 3-sulfeno-L-alanyl-[protein] + hydrogen peroxide → an N-terminal 3-sulfino-L-alanyl-[protein] + H2O  (cytosol)

195. RXN-17883
   an N-terminal 3-sulfino-L-alanyl-[protein] + hydrogen peroxide → an N-terminal 3-sulfo-L-alanyl-[protein] + H2O + H+  (cytosol)

196. 16S rRNA (uracil1498-N3)-methyltransferase (RXN-11598)
   S-adenosyl-L-methionine + a uracil1498 in 16S rRNA → S-adenosyl-L-homocysteine + an N3-methyluracil1498 in 16S rRNA + H+  (cytosol)
   Genes: bin_017_contig6_189267_189986_-

197. RXN-17877
   an N-terminal-L-methionyl-L-threonyl-[protein] + H2O → an N-terminal L-threonyl-[protein] + L-methionine  (cytosol)
   Genes: bin_017_contig6_725536_726336_-

198. R4-RXN
   an organic hydroperoxide + NADH + H+ → an alcohol + H2O + NAD+  (cytosol)
   Genes: (bin_017_contig6_688841_689488_+) or (bin_017_contig6_524310_524813_-) or (bin_017_contig4_18204_18752_-)

199. RXN-17873
   an N-terminal-L-methionyl-L-alanyl-[protein] + H2O → an N-terminal L-alanyl-[protein] + L-methionine  (cytosol)
   Genes: bin_017_contig6_725536_726336_-

200. RXN-20691
   a reduced + NAD+ → an oxidized + NADH + H+  (cytosol)

201. L-methionine aminopeptidase (3.4.11.18-RXN)
   a peptide with an N-terminal L-methionine + H2O → L-methionine + a peptide  (cytosol)
   Genes: bin_017_contig6_725536_726336_-

202. 23S rRNA pseudouridine1911/1915/1917 synthase (RXN-11837)
   a 23S rRNA uridine1911/1915/1917 → a pseudouridine1911/1915/1917 in 23S rRNA  (cytosol)
   Genes: bin_017_contig2_291672_292640_+

203. RXN-17876
   an N-terminal-L-methionyl-L-seryl-[protein] + H2O → an N-terminal L-seryl-[protein] + L-methionine  (cytosol)
   Genes: bin_017_contig6_725536_726336_-

204. 8-OH-5dFl:NADPH oxidoreductase (RXN-12450)
   a reduced factor 420 + NADP+ ⇌ an oxidized factor 420 + NADPH + H+  (cytosol)
   Genes: bin_017_contig9_42172_42897_-

205. 16S rRNA (cytidine1402-2'-O)-methyltransferase (RXN-11637)
   S-adenosyl-L-methionine + a cytidine1402 in 16S rRNA → S-adenosyl-L-homocysteine + a 2'-O-methylcytidine1402 in 16S rRNA + H+  (cytosol)
   Genes: bin_017_contig6_185886_186197_+

206. Peptidylproline cis-trans-isomerase (PEPTIDYLPROLYL-ISOMERASE-RXN)
   a [protein]-L-proline (ω = 180) ⇌ a [protein]-L-proline (ω = 0)  (cytosol)
   Genes: (bin_017_contig6_506678_507610_+) or (bin_017_contig2_74824_75774_+) or (bin_017_contig2_75810_76085_+) or (bin_017_contig2_28863_29369_+)

207. RXN2B4Q-66
   a 27-hydroxyoctacosanoyl-[acp] + α-Kdo-(2->4)-α-Kdo-(2→6)-lipid IVA (Brucella) → α-Kdo-(2->4)-α-Kdo-(2->6)-(27-hydroxyoctacosanoyl)-lipid IVA (Brucella) + a soluble [acyl-carrier protein]  (cytosol)
   Genes: bin_017_contig6_182550_183296_+

208. malonyl-ACP:[acyl-carrier-protein] transferase (MALONYL-COA-ACP-TRANSACYL-RXN)
   malonyl-CoA + a soluble [acyl-carrier protein] → CoA + a malonyl-[acp]  (cytosol)
   Genes: bin_017_contig6_118566_119510_-

209. UTP:ammonia ligase(ADP-forming) (RXN-14325)
   ATP + UTP + ammonia → ADP + phosphate + CTP + H+  (cytosol)

210. -C-C-A pyrophosphorylase (TRNA-CYTIDYLYLTRANSFERASE-RXN)
   a tRNA precursor + 2 CTP + ATP → a tRNA containing a 3' CCA end + 3 diphosphate  (cytosol)
   Genes: bin_017_contig2_103419_104657_-

211. CTP: 2-C-Methyl-D-erythritol 4-phosphate cytidylyltransferase (2.7.7.60-RXN)
   H+ + 2-C-methyl-D-erythritol 4-phosphate + CTP ⇌ 4-(cytidine 5'-diphospho)-2-C-methyl-D-erythritol + diphosphate  (cytosol)
   Genes: (bin_017_contig6_271087_272169_+) or (bin_017_contig6_513715_514959_+)

212. ATP: 4-(Cytidine 5'-diphospho)-2-C-methyl-D-erythritol (2.7.1.148-RXN)
   4-(cytidine 5'-diphospho)-2-C-methyl-D-erythritol + ATP ⇌ H+ + 2-phospho-4-(cytidine 5'-diphospho)-2-C-methyl-D-erythritol + ADP  (cytosol)
   Genes: bin_017_contig6_620889_621803_+

213. 2-Phospho-4-(cytidine 5'-diphospho)-2-C-methyl-D-erythritol (RXN0-302)
   2-phospho-4-(cytidine 5'-diphospho)-2-C-methyl-D-erythritol ⇌ 2-C-methyl-D-erythritol-2,4-cyclodiphosphate + CMP  (cytosol)
   Genes: (bin_017_contig6_271087_272169_+) or (bin_017_contig6_513715_514959_+)

214. RXN-21564
   MoO3-molybdopterin cofactor + CTP + H+ → cytidylyl molybdenum cofactor (trioxo) + diphosphate  (cytosol)
   Genes: bin_017_contig2_235278_235580_+

215. phosphatidate cytidylyltransferase (RXN0-5515)
   CTP + a 2,3,4-saturated 1,2-diacyl-sn-glycerol 3-phosphate + H+ → diphosphate + a CDP-2,3,4-saturated-diacylglycerol  (cytosol)
   Genes: bin_017_contig6_354794_355624_-

216. RXN-20524
   CTP + a 1-acyl-2-arachidonoyl-sn-glycerol 3-phosphate + H+ → a CDP-1-acyl-2-arachidonoyl-glycerol + diphosphate  (cytosol)
   Genes: bin_017_contig6_354794_355624_-

217. RXN-22914
   (R)-4'-phosphopantothenate + CTP + H+ → (R)-4'-phosphopantothenoyl-cytidylate + diphosphate  (cytosol)

218. RXN-22915
   (R)-4'-phosphopantothenoyl-cytidylate + L-cysteine → (R)-4'-phosphopantothenoyl-L-cysteine + CMP + 2 H+  (cytosol)

219. RXN0-7080
   CTP + 2 hydroxyl radical → 5-hydroxy-CTP + H2O  (cytosol)

220. RXN-20690
   a [lipoyl-carrier protein]-N6-[(R)-dihydrolipoyl]-L-lysine + an organic hydroperoxide → a [lipoyl-carrier protein]-N6-[(R)-lipoyl]-L-lysine + H2O + an alcohol  (cytosol)
   Genes: (bin_017_contig6_688841_689488_+) or (bin_017_contig6_524310_524813_-) or (bin_017_contig4_18204_18752_-)

221. 23S rRNA (guanosine2251-2'-O)-methyltransferase (RXN-11588)
   S-adenosyl-L-methionine + guanosine2251 in 23S rRNA → 2-O-methylguanosine2251 in 23S rRNA + S-adenosyl-L-homocysteine + H+  (cytosol)
   Genes: bin_017_contig2_288342_289223_+

222. RXN-17772
   L-erythrulose 1-phosphate ⇌ D-erythrulose 4-phosphate  (cytosol)
   Genes: (bin_017_contig2_283767_284555_-) or (bin_017_contig2_343032_343841_+)

223. 23S rRNA (pseudouridine1915-N3)-methyltransferase (RXN-11592)
   S-adenosyl-L-methionine + a pseudouridine1915 in 23S rRNA → S-adenosyl-L-homocysteine + an N3-methylpseudouridine1915 in 23S rRNA + H+  (cytosol)
   Genes: bin_017_contig9_329029_329487_+

224. RXN2DNV-6
   a stearoyl-[acp] + α-Kdo-(2->4)-α-Kdo-(2->6)-lipid IVA (H. pylori) → α-Kdo-(2->4)-α-Kdo-(2->6)-(octadecanoyl)-lipid IVA (H. pylori) + a soluble [acyl-carrier protein]  (cytosol)
   Genes: bin_017_contig6_182550_183296_+

225. RXN-16637
   an L-cysteinyl-[tRNACys] + H2O ⇌ L-cysteine + a tRNACys + H+  (cytosol)
   Genes: bin_017_contig9_324794_325333_+

226. RXN-22606
   L-cysteine + fumarate → S-(2-succinyl)-L-cysteine  (cytosol)

227. RXN2B4Q-56
   a palmitoyl-[acp] + α-Kdo-(2->4)-α-Kdo-(2→6)-lipid IVA (Brucella) → α-Kdo-(2->4)-α-Kdo-(2->6)-(palmitoyl)-lipid IVA (Brucella) + a soluble [acyl-carrier protein]  (cytosol)
   Genes: bin_017_contig6_182550_183296_+

228. vectoral H+ export (RXN-13519)
   4 H+ [cytosol] → 4 H+ [extracellular]

229. N-substituted aminoacyl transfer RNA hydrolase (AMINOCYL-TRNA-HYDROLASE-RXN)
   H2O + an N-modified aminoacyl-[tRNA] → an uncharged tRNA + an N-modified amino acid + H+  (cytosol)
   Genes: bin_017_contig9_324794_325333_+

230. ABC-11-RXN.cp (ABC-11-RXN)
   ATP [cytosol] + a ferric hydroxamate complex [extracellular] + H2O [cytosol] → ADP [cytosol] + phosphate [cytosol] + a ferric hydroxamate complex [cytosol] + H+ [cytosol]
   Genes: bin_017_contig6_695418_696143_-

231. RXN0-5248
   NAD+ + H+ + 2 e- → NADH  (cytosol)

232. ABC-10-RXN.cp (ABC-10-RXN)
   ATP [cytosol] + iron(III)-enterobactin complex [extracellular] + H2O [cytosol] → ADP [cytosol] + phosphate [cytosol] + iron(III)-enterobactin complex [cytosol] + H+ [cytosol]
   Genes: bin_017_contig6_695418_696143_-

233. RXN-16001
   L-allo-threonine + NADP+ → aminoacetone + CO2 + NADPH  (cytosol)
   Genes: bin_017_contig3_8518_9357_+

234. L-allo-threonine dehydrogenase (RXN-16000)
   L-allo-threonine + NADP+ → L-2-amino-3-oxobutanoate + NADPH + H+  (cytosol)

235. L-2-amino-3-oxobutanoate decarboxylation (spontaneous) (THREOSPON-RXN)
   L-2-amino-3-oxobutanoate + H+ → aminoacetone + CO2  (cytosol)

236. Fe(III)dicitrate-ABC transport (ABC-9-RXN)
   ATP [cytosol] + iron(III) dicitrate [extracellular] + H2O [cytosol] → ADP [cytosol] + phosphate [cytosol] + iron(III) dicitrate [cytosol] + H+ [cytosol]
   Genes: bin_017_contig6_695418_696143_-

237. RXN-8182
   glutarate semialdehyde + NADP+ + H2O ⇌ glutarate + NADPH + 2 H+  (cytosol)
   Genes: bin_017_contig9_304685_306076_+

238. RXN-12730
   seleno-L-homocysteine + 5-methyltetrahydropteroyl tri-L-glutamate → L-selenomethionine + tetrahydropteroyl tri-L-glutamate  (cytosol)
   Genes: bin_017_contig2_275538_276566_+

239. DPP IV/CD26 (3.4.14.5-RXN)
   a dipeptidyl-peptidase IV substrate + H2O → a dipeptide + a peptide + 2 H+  (cytosol)
   Genes: (bin_017_contig3_5727_7088_+) or (bin_017_contig3_4883_5368_+)

240. RXN-22591
   a peptidoglycan + H2O → a peptidoglycan with N-acetyl-β-D-glucosamine at the reducing end + a peptidoglycan with N-acetylmuramoyl-pentapeptide at the non-reducing end  (cytosol)
   Genes: bin_017_contig6_692221_694188_-

241. RXN-22612
   a peptidoglycan (L. plantarum) + H2O → a peptidoglycan with N-acetyl-β-D-glucosamine at the reducing end (L. plantarum) + a peptidoglycan with N-acetylmuramoyl-pentadepsipeptide at the non-reducing end (L. plantarum)  (cytosol)
   Genes: bin_017_contig6_692221_694188_-

242. RXN-22001
   NADH + 2 an oxidized flavorubredoxin → NAD+ + 2 a reduced flavorubredoxin + H+  (cytosol)
   Genes: bin_017_contig6_427668_428405_-

243. RXN-21432
   N-acetyl-β-D-glucosaminyl-(1 → 4)-N-acetyl-β-D-muramate + H2O → N-acetyl-β-D-glucosamine + N-acetyl-D-muramate  (cytosol)
   Genes: bin_017_contig6_692221_694188_-

244. DPNH-rubredoxin reductase (RUBREDOXIN--NAD+-REDUCTASE-RXN)
   NADH + 2 an oxidized rubredoxin → NAD+ + 2 a reduced rubredoxin + H+  (cytosol)
   Genes: bin_017_contig6_427668_428405_-

245. 6-O-cis-keto-mycolyl-trehalose-6-phosphatase (RXN1G-1438)
   6-O-cis-keto-mycolyl-trehalose 6-phosphate + H2O → trehalose-cis-keto-mono-mycolate + phosphate  (cytosol)
   Genes: (bin_017_contig9_299657_300082_+) or (bin_017_contig9_300133_300261_+)

246. chitotriose β-N-acetylglucosaminidase (RXN-12626)
   N,N',N''-triacetylchitotriose + H2O → N,N'-diacetylchitobiose + N-Acetyl-D-glucosamine  (cytosol)
   Genes: bin_017_contig6_692221_694188_-

247. 2-(acetylamino)-4-O-[2-(acetylamino)-2-deoxy-beta-D-glucopyranosyl]-2-deoxy-D-glucopyranose acetylhydrolase (RXN-11313)
   N,N'-diacetylchitobiose + H2O → N-acetyl-β-D-glucosaminyl-(1→4)-D-glucosamine + acetate  (cytosol)
   Genes: (bin_017_contig6_733741_734112_-) or (bin_017_contig6_733277_733711_-)

248. N,N'-diacetylchitobiose β-N-acetylglucosaminidase (RXN-12625)
   N,N'-diacetylchitobiose + H2O → 2 N-Acetyl-D-glucosamine  (cytosol)
   Genes: bin_017_contig6_692221_694188_-

249. dGTP triphosphohydrolase (DGTPTRIPHYDRO-RXN)
   H2O + dGTP → H+ + triphosphate + 2'-deoxyguanosine  (cytosol)
   Genes: bin_017_contig6_421937_423112_-

250. 3.2.1.52-RXN
   an N-acetyl-β-D-hexosaminide + H2O → an N-acetyl-β-D-hexosamine + an alcohol  (cytosol)
   Genes: bin_017_contig6_692221_694188_-

251. 6-O-trans-methoxy-mycolyl-trehalose-6-phosphatase (RXN1G-1437)
   6-O-trans-methoxy-mycolyl-trehalose 6-phosphate + H2O → trehalose-trans-methoxy-mono-mycolate + phosphate  (cytosol)
   Genes: (bin_017_contig9_299657_300082_+) or (bin_017_contig9_300133_300261_+)

252. 6-O-cis-methoxy-mycolyl-trehalose-6-phosphatase (RXN1G-1436)
   6-O-cis-methoxy-mycolyl-trehalose 6-phosphate + H2O → trehalose-cis-methoxy-mono-mycolate + phosphate  (cytosol)
   Genes: (bin_017_contig9_299657_300082_+) or (bin_017_contig9_300133_300261_+)

253. 6-O-trans-keto-mycolyl-trehalose-6-phosphatase (RXN1G-1439)
   6-O-trans-keto-mycolyl-trehalose 6-phosphate + H2O → trehalose-trans-keto-mono-mycolate + phosphate  (cytosol)
   Genes: (bin_017_contig9_299657_300082_+) or (bin_017_contig9_300133_300261_+)

254. 23S rRNA (adenine2503-C2)-methyltransferase (RXN-11586)
   2 S-adenosyl-L-methionine + adenine2503 in 23S rRNA + 2 a reduced [2Fe-2S] ferredoxin → S-adenosyl-L-homocysteine + L-methionine + 5'-deoxyadenosine + a 2-methyladenine2503 in 23S rRNA + 2 an oxidized [2Fe-2S] ferredoxin  (cytosol)
   Genes: bin_017_contig2_26302_27492_+

255. 2-Phosphoglycolate phosphohydrolase (GPH-RXN)
   H2O + 2-phosphoglycolate → glycolate + phosphate  (cytosol)
   Genes: bin_017_contig6_691495_692160_-

256. RXN-22697
   an [L-cysteine desulfurase]-S-sulfanyl-L-cysteine + a [molybdopterin synthase sulfurtransferase]-L-cysteine → an [L-cysteine desulfurase]-L-cysteine + a [molybdopterin synthase sulfurtransferase]-S-sulfanyl-L-cysteine  (cytosol)

257. 6-O-mycolyl-trehalose-6-phosphatase (RXN1G-1435)
   6-O-α-mycolyl-trehalose 6-phosphate + H2O → α, α'-trehalose 6-α-mycolate + phosphate  (cytosol)
   Genes: (bin_017_contig9_299657_300082_+) or (bin_017_contig9_300133_300261_+)

258. Adrenodoxin reductase (FLAVONADPREDUCT-RXN)
   a reduced flavodoxin + NADP+ ⇌ an oxidized flavodoxin + NADPH + H+  (cytosol)
   Genes: bin_017_contig6_409687_410574_-

259. RXN-19772
   NADP+ [extracellular] + H+ [extracellular] + 2 e- [cytosol] → NADPH [extracellular]

260. RXN-18603
   an oxidized [NrfB protein] [extracellular] + e- [cytosol] → a reduced [NrfB protein] [extracellular]

261. Pyridoxamine-5'-phosphate:oxygen oxidoreductase (deaminating) (PMPOXI-RXN)
   dioxygen + H2O + pyridoxamine 5'-phosphate → ammonium + hydrogen peroxide + pyridoxal 5'-phosphate  (cytosol)
   Genes: bin_017_contig6_177167_177769_+

262. RXN-15831
   an oxidized CycA1 cytochrome [extracellular] + e- [cytosol] → a reduced CycA1 cytochrome [extracellular]

263. RXN-18738
   an N3-methylcytosine in DNA + 2-oxoglutarate + dioxygen → a cytosine in DNA + CO2 + formaldehyde + succinate + H+  (cytosol)
   Genes: bin_017_contig6_403974_404627_-

264. single-stranded DNA(cytosine) aminohydrolase (RXN-22577)
   a cytosine in DNA + H2O → a uracil in DNA + ammonia  (cytosol)

265. UDG (ambiguous) (RXN0-2584)
   a uracil in DNA + H2O → a DNA containing an apurinic/apyrimidinic site + uracil  (cytosol)
   Genes: (bin_017_contig6_618161_619018_-) or (bin_017_contig6_364463_364921_+)

266. RXN-18581
   an oxidized [NapC protein] [extracellular] + e- [cytosol] → a reduced [NapC protein] [extracellular]

267. RXN0-986
   an N1-ethyladenine in DNA + 2-oxoglutarate + dioxygen → an adenine in DNA + acetaldehyde + succinate + CO2  (cytosol)
   Genes: bin_017_contig6_403974_404627_-

268. modification methylase (2.1.1.72-RXN)
   S-adenosyl-L-methionine + an adenine in DNA → S-adenosyl-L-homocysteine + an N6-methyladenine in DNA + H+  (cytosol)
   Genes: (bin_017_contig2_112838_113923_-) or (bin_017_contig6_276103_276867_-)

269. RXN-18737
   an N1-methyladenine in DNA + 2-oxoglutarate + dioxygen → an adenine in DNA + CO2 + formaldehyde + succinate  (cytosol)
   Genes: bin_017_contig6_403974_404627_-

270. DNA oxidative demethylase (RXN-12353)
   a methylated nucleobase within DNA + dioxygen + 2-oxoglutarate → a nucleobase within DNA + CO2 + formaldehyde + succinate  (cytosol)
   Genes: bin_017_contig6_403974_404627_-

271. RXN0-984
   N1-methyladenine + dioxygen + 2-oxoglutarate → adenine + CO2 + formaldehyde + succinate  (cytosol)
   Genes: bin_017_contig6_403974_404627_-

272. RXN-15139
   adenine + 2 hydroxyl radical → isoguanine + H2O  (cytosol)

273. RXN-18739
   1-methyl-dAMP + 2-oxoglutarate + dioxygen → dAMP + formaldehyde + succinate + CO2  (cytosol)
   Genes: bin_017_contig6_403974_404627_-

274. RXN0-7280
   1-methyl-dATP + 2-oxoglutarate + dioxygen → dATP + formaldehyde + succinate + CO2  (cytosol)
   Genes: bin_017_contig6_403974_404627_-

275. RXN-14290
   dATP + 2 hydroxyl radical → 2-hydroxy-dATP + H2O  (cytosol)

276. TRANS-RXN-218.cd (TRANS-RXN-218)
   2 H+ [cytosol] → 2 H+ [extracellular]

277. ATP phosphohydrolase (protein-secreting) (RXN-11109)
   wound RNA + ATP + H2O → an unwound RNA + ADP + phosphate + H+  (cytosol)
   Genes: (bin_017_contig9_181413_182705_+) or (bin_017_contig6_410668_413217_+) or (bin_017_contig3_11468_13228_-) or (bin_017_contig6_242008_243693_+)

278. 3.4.21.92-RXN (3.4.21.102-RXN)
   a protein + H2O → 2 a peptide + 2 H+  (cytosol)
   Genes: (bin_017_contig2_98572_100029_+) or (bin_017_contig9_52017_53792_+)

279. MsrB (1.8.4.12-RXN)
   a protein-L-methionine-(R)-S-oxide + a reduced thioredoxin → a [protein]-L-methionine + an oxidized thioredoxin + H2O  (cytosol)
   Genes: bin_017_contig2_94758_95174_-

280. GDP-Man:DolP mannosyltransferase (2.4.1.83-RXN)
   GDP-α-D-mannose + a dolichyl phosphate → a dolichyl β-D-mannosyl phosphate + GDP  (cytosol)
   Genes: bin_017_contig9_293038_293805_-

281. RXN-16602
   ω-saturated C55 dolichol phosphate + GDP-α-D-mannose ⇌ β-D-mannosyl-(C55 ω-saturated dolichyl phosphate) + GDP  (cytosol)
   Genes: bin_017_contig9_293038_293805_-

282. RXN-21317
   ATP + 5-deoxy-D-ribose → ADP + 5-deoxy-α-D-ribose 1-phosphate + H+  (cytosol)
   Genes: (bin_017_contig6_388769_388939_+) or (bin_017_contig6_387753_388712_+)

283. Sedoheptulose 1,7-bisphosphate 1-phosphohydrolase (SEDOHEPTULOSE-BISPHOSPHATASE-RXN)
   H2O + D-sedoheptulose 1,7-bisphosphate → D-sedoheptulose 7-phosphate + phosphate  (cytosol)
   Genes: bin_017_contig6_657918_658850_+

284. 3.4.21.92-RXN
   a protein + ATP + 2 H2O → 2 a peptide + ADP + phosphate + 3 H+  (cytosol)
   Genes: bin_017_contig6_653384_654031_-

285. L-threonine ammonia-lyase (THREDEHYD-RXN)
   L-threonine → 2-oxobutanoate + ammonium  (cytosol)
   Genes: bin_017_contig2_92524_93750_+

286. RXN-20673
   3-deoxy-D-arabino-heptulosonate 7-phosphate → 3-deoxy-D-arabino-heptulopyranuronate 7-phosphate  (cytosol)

287. RXN-20674
   3-deoxy-D-arabino-heptulopyranuronate 7-phosphate → 3-dehydroquinate + phosphate  (cytosol)

288. 3-HYDROXYISOBUTYRATE-DEHYDROGENASE-RXN
   (S)-3-hydroxy-isobutanoate + NAD+ ⇌ H+ + NADH + (S)-methylmalonate-semialdehyde  (cytosol)
   Genes: bin_017_contig6_366528_367445_+

289. RXN-14056
   (R)-methylmalonate-semialdehyde ⇌ (S)-methylmalonate-semialdehyde  (cytosol)

290. 16S rRNA (cytidine1409-2'-O)-methyltransferase (RXN-12462)
   S-adenosyl-L-methionine + a cytidine1409 in 16S rRNA → S-adenosyl-L-homocysteine + a 2'-O-methylcytidine1409 in 16S rRNA + H+  (cytosol)
   Genes: (bin_017_contig2_25641_26222_+) or (bin_017_contig2_25462_25665_+)

291. RXN-17900
   phosphoribulosylformimino-AICAR-phosphate + ammonia → D-erythro-1-(imidazol-4-yl)-glycerol 3-phosphate + 5-amino-1-(5-phospho-D-ribosyl)imidazole-4-carboxamide + H2O  (cytosol)

292. 23S rRNA (cytidine1920-2'-O)-methyltransferase (RXN-12463)
   S-adenosyl-L-methionine + a cytidine1920 in 23S rRNA → a 2'-O-methylcytidine1920 in 23S rRNA + S-adenosyl-L-homocysteine + H+  (cytosol)
   Genes: (bin_017_contig2_25641_26222_+) or (bin_017_contig2_25462_25665_+)

293. myo-Inositol 4-phosphate phosphahydrolase (RXN-10952)
   1D-myo-inositol 4-monophosphate + H2O → myo-inositol + phosphate  (cytosol)
   Genes: (bin_017_contig2_8656_9483_+) or (bin_017_contig6_113085_113873_+)

294. RXN-10949 (RXN-7253)
   1D-myo-inositol 2-monophosphate + H2O → myo-inositol + phosphate  (cytosol)
   Genes: (bin_017_contig2_8656_9483_+) or (bin_017_contig6_113085_113873_+)

295. myo-Inositol 1-phosphate phosphahydrolase (RXN0-5408)
   H2O + 1D-myo-inositol 1-monophosphate → myo-inositol + phosphate  (cytosol)
   Genes: (bin_017_contig2_8656_9483_+) or (bin_017_contig6_113085_113873_+)

296. RXN-10953
   1D-myo-inositol 5-monophosphate + H2O → myo-inositol + phosphate  (cytosol)
   Genes: (bin_017_contig2_8656_9483_+) or (bin_017_contig6_113085_113873_+)

297. myo-Inositol 1-phosphate phosphahydrolase (RXN-10949)
   a myo-inositol monophosphate + H2O → myo-inositol + phosphate  (cytosol)
   Genes: (bin_017_contig2_8656_9483_+) or (bin_017_contig6_113085_113873_+)

298. RXN-10949 (RXN-10954)
   1D-myo-inositol 6-monophosphate + H2O → myo-inositol + phosphate  (cytosol)
   Genes: (bin_017_contig2_8656_9483_+) or (bin_017_contig6_113085_113873_+)

299. RXN-15889
   an apo-[EntF L-seryl-carrier protein] + CoA ⇌ a holo-[EntF L-seryl-carrier protein] + adenosine 3',5'-bisphosphate + H+  (cytosol)
   Genes: bin_017_contig6_360355_360816_-

300. RXN-10994
   an apo-[VibB aryl-carrier protein] + CoA ⇌ a holo-[VibB aryl-carrier protein] + adenosine 3',5'-bisphosphate + H+  (cytosol)
   Genes: bin_017_contig6_360355_360816_-

301. Adenosine 3',5'-bisphosphate 3'(2')-phosphohydrolase (325-BISPHOSPHATE-NUCLEOTIDASE-RXN)
   adenosine 3',5'-bisphosphate + H2O → phosphate + AMP  (cytosol)
   Genes: bin_017_contig2_68008_68565_+

302. RXN-10674
   an apo-AsbD acyl-carrier protein + CoA ⇌ adenosine 3',5'-bisphosphate + a holo-[AsbD acyl-carrier protein] + H+  (cytosol)
   Genes: bin_017_contig6_360355_360816_-

303. 4-hydroxyphenylpyruvate carboxy-lyase (4.1.1.80-RXN)
   3-(4-hydroxyphenyl)pyruvate + H+ → (4-hydroxyphenyl)acetaldehyde + CO2  (cytosol)

304. cis-cyclopropane-Δ19-37-hydroxy-38-methyl-C57:1-[acp] synthase (RXN1G-2544)
   S-adenosyl-L-methionine + a cis-delta19-37-methoxy-38-methyl-C57:1-[acp] → a cis-methoxy-C59-meroacyl-[acp] + S-adenosyl-L-homocysteine + H+  (cytosol)
   Genes: bin_017_contig2_77009_78226_-

305. RXN-7421
   S-adenosyl-L-methionine + a [phospholipid]-oleate → a [phospholipid]-9,10-methyleneoctadecanoate + S-adenosyl-L-homocysteine + H+  (cytosol)
   Genes: bin_017_contig2_77009_78226_-

306. RXN-19477
   an apo [peptidyl-carrier protein] + CoA → adenosine 3',5'-bisphosphate + a holo [peptidyl-carrier protein] + H+  (cytosol)
   Genes: bin_017_contig6_360355_360816_-

307. RXN1G01-65
   S-adenosyl-L-methionine + a [phospholipid]-palmitoleate → a [phospholipid]-8-(2-hexylcyclopropyl)octanoate + S-adenosyl-L-homocysteine + H+  (cytosol)
   Genes: bin_017_contig2_77009_78226_-

308. RXN-19493
   an apo-[aryl-carrier protein] + CoA → adenosine 3',5'-bisphosphate + a holo-[aryl-carrier protein] + H+  (cytosol)
   Genes: bin_017_contig6_360355_360816_-

309. ENTDB-RXN
   an apo-[EntB aryl-carrier protein] + CoA → a holo-[EntB aryl-carrier protein] + adenosine 3',5'-bisphosphate + H+  (cytosol)
   Genes: bin_017_contig6_360355_360816_-

310. IPP transferase (RXN0-6274)
   prenyl diphosphate + an adenosine37 in tRNA → N6-(3-methylbut-2-en-1-yl)-adenosine37 in tRNA + diphosphate  (cytosol)
   Genes: bin_017_contig9_269154_270146_+

311. RXN0-5063
   2 S-adenosyl-L-methionine + N6-(3-methylbut-2-en-1-yl)-adenosine37 in tRNA + a sulfurated + a reduced two electron carrier → 2-(methylsulfanyl)-N6-prenyladenosine37 in tRNA + S-adenosyl-L-homocysteine + an unsulfurated + 5'-deoxyadenosine + L-methionine + an oxidized electron carrier + 2 H+  (cytosol)
   Genes: bin_017_contig6_153957_155828_+

312. RXN-20697
   a [glutathione-S-transferase]-L-cysteine + glutathione + an oxidized electron carrier → a [glutathione-S-transferase]-(glutathion-S-yl)-L-cysteine + a reduced two electron carrier  (cytosol)

313. RXN-20695
   a [1-Cys-peroxiredoxin]-S-hydroxy-L-cysteine + a [glutathione-S-transferase]-(glutathion-S-yl)-L-cysteine + a reduced two electron carrier → a [1-Cys-peroxiredoxin]-(glutathion-S-yl)-L-cysteine + a [glutathione-S-transferase]-L-cysteine + H2O + an oxidized electron carrier  (cytosol)

314. RXN-20696
   a [1-Cys-peroxiredoxin]-(glutathion-S-yl)-L-cysteine + glutathione → a [1-Cys-peroxiredoxin]-L-cysteine + glutathione disulfide  (cytosol)

315. RXN-22618
   hydrogen peroxide + a [1-Cys-peroxiredoxin]-L-cysteine → a [1-Cys-peroxiredoxin]-S-hydroxy-L-cysteine + H2O  (cytosol)

316. RXN-22616
   a [1-Cys-peroxiredoxin]-S-hydroxy-L-cysteine + a reduced thioredoxin → a [1-Cys-peroxiredoxin]-L-cysteine + an oxidized thioredoxin + H2O  (cytosol)

317. RXN-20694
   an organic hydroperoxide + a [1-Cys-peroxiredoxin]-L-cysteine → a [1-Cys-peroxiredoxin]-S-hydroxy-L-cysteine + an alcohol  (cytosol)

318. RXN-15348
   S-sulfanylglutathione + glutathione ⇌ hydrogen sulfide + glutathione disulfide  (cytosol)

319. RXN-10851
   2 S-sulfanylglutathione + a reduced two electron carrier ⇌ bisorganyltrisulfane + hydrogen sulfide + an oxidized electron carrier  (cytosol)

320. isoquinoline 1-oxidoreductase (1.3.99.16-RXN)
   isoquinoline + an oxidized electron carrier + H2O → isoquinolin-2(1H)-one + a reduced two electron carrier  (cytosol)
   Genes: bin_017_contig6_699136_699447_+

321. RXN-14531
   2 S-adenosyl-L-methionine + an N6-L-threonylcarbamoyladenine37 in tRNA + a sulfurated + a reduced two electron carrier → a 2-methylsulfanyl-N6-L-threonylcarbamoyladenine37 in tRNA + S-adenosyl-L-homocysteine + an unsulfurated + 5'-deoxyadenosine + L-methionine + an oxidized electron carrier + 2 H+  (cytosol)
   Genes: (bin_017_contig3_14918_15343_+) or (bin_017_contig3_15583_16062_+)

322. RXN-14480
   S-adenosyl-L-methionine + N6-(3-methylbut-2-en-1-yl)-adenosine37 in tRNA + a sulfurated + a reduced two electron carrier → N6-(3-methylbut-2-en-1-yl)-2-thioadenosine37 in tRNA + an unsulfurated + 5'-deoxyadenosine + L-methionine + an oxidized electron carrier + H+  (cytosol)

323. RXN-14481
   S-adenosyl-L-methionine + N6-(3-methylbut-2-en-1-yl)-2-thioadenosine37 in tRNA → 2-(methylsulfanyl)-N6-prenyladenosine37 in tRNA + S-adenosyl-L-homocysteine + H+  (cytosol)

324. RXN-22286
   hydrosulfide + H+ ⇌ hydrogen sulfide  (cytosol)

325. RXN-20884
   a polysulfide + glutathione disulfide → a polysulfide + S-sulfanylglutathione + glutathione  (cytosol)

326. RXN-20693
   2 glutathione + an organic hydroperoxide → glutathione disulfide + H2O + an alcohol  (cytosol)
   Genes: (bin_017_contig6_688841_689488_+) or (bin_017_contig6_524310_524813_-) or (bin_017_contig4_18204_18752_-)

327. RXN-22643
   glutathione + fumarate → S-(2-succinyl)-glutathione  (cytosol)

328. glutaredoxin reductase (glutathione) (PRODISULFREDUCT-A-RXN)
   2 glutathione + an oxidized glutaredoxin → glutathione disulfide + a reduced glutaredoxin  (cytosol)

329. RXN-20687
   a reduced glutaredoxin + an organic hydroperoxide → an oxidized glutaredoxin + H2O + an alcohol  (cytosol)
   Genes: (bin_017_contig6_688841_689488_+) or (bin_017_contig6_524310_524813_-) or (bin_017_contig4_18204_18752_-)

330. RXN-20688
   a reduced glutaredoxin + a [2-Cys peroxiredoxin] with a disulfide bond → an oxidized glutaredoxin + a [2-Cys peroxiredoxin] with reduced L-cysteine residues  (cytosol)

331. RXN-22619
   a [2-Cys peroxiredoxin] with reduced L-cysteine residues + hydrogen peroxide → a [2-Cys peroxiredoxin] with hydroxylated L-cysteine + H2O  (cytosol)

332. RXN-19954
   a [2-Cys peroxiredoxin] with hydroxylated L-cysteine → a [2-Cys peroxiredoxin] with a disulfide bond + H2O  (cytosol)

333. RXN0-5468
   a reduced thioredoxin + a [2-Cys peroxiredoxin] with a disulfide bond → an oxidized thioredoxin + a [2-Cys peroxiredoxin] with reduced L-cysteine residues  (cytosol)

334. RXN-19953
   a [2-Cys peroxiredoxin] with reduced L-cysteine residues + an organic hydroperoxide → a [2-Cys peroxiredoxin] with hydroxylated L-cysteine + an alcohol  (cytosol)

335. RXN-20692
   a [2-Cys peroxiredoxin] with a disulfide bond + a reduced → a [2-Cys peroxiredoxin] with reduced L-cysteine residues + an oxidized  (cytosol)

336. RXN-20689
   a [lipoyl-carrier protein]-N6-[(R)-dihydrolipoyl]-L-lysine + a [2-Cys peroxiredoxin] with a disulfide bond → a [lipoyl-carrier protein]-N6-[(R)-lipoyl]-L-lysine + a [2-Cys peroxiredoxin] with reduced L-cysteine residues  (cytosol)

337. RXN-19611
   glutathione + 2,2-dichloroacetate → S-(2-chlorocarboxymethyl)-glutathione + chloride + H+  (cytosol)
   Genes: bin_017_contig2_167145_167813_-

338. CPO (CHLORIDE-PEROXIDASE-RXN)
   an organic molecule + chloride + hydrogen peroxide + H+ → an organochlorine compound + 2 H2O  (cytosol)
   Genes: bin_017_contig6_405311_406135_+

339. RXN-19612
   S-(2-chlorocarboxymethyl)-glutathione + H2O → glyoxylate + glutathione + chloride + H+  (cytosol)

340. cis-Δ21-39-hydroxy-40-methyl-C59:1-[acp] reductase (RXN1G-3641)
   S-adenosyl-L-methionine + a cis-delta21-39-oxo-40-methyl-C59:1-[acp] → a cis-keto-C60-meroacyl-[acp] + S-adenosyl-L-homocysteine + H+  (cytosol)
   Genes: bin_017_contig2_77009_78226_-

341. L-O-Phosphoserine phosphohydrolase (PSERPHOSPHA-RXN)
   L(or D)-O-phosphoserine + H2O + H+ → D-or-L-serine + phosphate  (cytosol)
   Genes: bin_017_contig9_268219_269112_-

342. 16S rRNA (adenine1518-N6/adenine1519-N6)-dimethyltransferase (RXN-11633)
   4 S-adenosyl-L-methionine + adenine1518/adenine1519 in 16S rRNA → N6-dimethyladenine1518/N6-dimethyladenine1519in 16S rRNA + 4 S-adenosyl-L-homocysteine + 4 H+  (cytosol)
   Genes: bin_017_contig2_76092_76880_+

343. RXN-14985
   2-oxovalerate + H+ ⇌ 1-butanal + CO2  (cytosol)
   Genes: bin_017_contig9_262895_264565_-

344. RXN-16759
   an apo-[LYS2 L-2-aminoadipyl-carrier-protein] + CoA → adenosine 3',5'-bisphosphate + a holo-[LYS2 L-2-aminoadipyl-carrier-protein] + H+  (cytosol)
   Genes: bin_017_contig6_360355_360816_-

345. decarboxylase (RXN-7704)
   H+ + 4-(methylsulfanyl)-2-oxobutanoate → 3-(methylsulfanyl)propanal + CO2  (cytosol)
   Genes: bin_017_contig9_262895_264565_-

346. RXN-10857
   7,8-dihydromonapterin → glycolaldehyde + 6-(hydroxymethyl)-7,8-dihydropterin  (cytosol)
   Genes: bin_017_contig6_639376_640215_-

347. RXN-15733
   6-[1-hydroxyethyl]-7-methyl-7,8-dihydropterin + ATP ⇌ [1-(2-amino-7-methyl-4-oxo-7,8-dihydro-3H-pteridin-6-yl)]ethyl diphosphate + AMP + H+  (cytosol)
   Genes: bin_017_contig6_639376_640215_-

348. RXN-10942 (RXN-7241)
   phytate + H2O → D-myo-inositol (1,2,3,5,6) pentakisphosphate + phosphate  (cytosol)
   Genes: (bin_017_contig9_258059_258631_+) or (bin_017_contig9_258680_259234_+)

349. 3.4.11.1-RXN
   a peptide with an N-terminal Xaa-L-proline + H2O → a proteinogenic amino acid + a peptide with an N-terminal L-proline + H+  (cytosol)
   Genes: (bin_017_contig6_239648_240595_-) or (bin_017_contig2_66222_67535_-) or (bin_017_contig6_240663_241037_-) or (bin_017_contig2_66062_66232_-)

350. RXN-8753
   purine + H2O + NAD+ → 8-hydroxypurine + NADH + H+  (cytosol)
   Genes: (bin_017_contig6_780221_781681_-) or (bin_017_contig2_235278_235580_+) or (bin_017_contig6_777913_780228_-)

351. RXN0-7005
   (S)-1-pyrroline-5-carboxylate + 2 e- + 3 H+ → L-proline  (cytosol)

352. ATP:sedoheptulose 7-phosphate (RXN-19915)
   ATP + D-sedoheptulose → ADP + D-sedoheptulose 1-phosphate + H+  (cytosol)
   Genes: (bin_017_contig2_56710_57645_-) or (bin_017_contig6_732277_733248_+)

353. Escherichia coli leader peptidase (3.4.21.89-RXN)
   a peptide with a leader sequence + H2O → a peptide + a leader sequence  (cytosol)
   Genes: bin_017_contig6_359530_360345_-

354. RNase III (3.1.26.3-RXN)
   RNase III mRNA processing substrate + 2 H2O → RNase III processing product mRNA + 2 an mRNA fragment  (cytosol)
   Genes: bin_017_contig6_358799_359533_-

355. 2-Amino-4-hydroxy-6-(erythro-1,2,3-trihydroxypropyl) (4.2.3.12-RXN)
   7,8-dihydroneopterin 3'-triphosphate → (6R)-6-pyruvoyl-5,6,7,8-tetrahydropterin + triphosphate + H+  (cytosol)
   Genes: bin_017_contig6_634308_634835_+

356. 1-Deoxy-D-xylulose-5-phosphate isomeroreductase (DXPREDISOM-RXN)
   2-C-methyl-D-erythritol 4-phosphate + NADP+ ⇌ 1-deoxy-D-xylulose 5-phosphate + NADPH + H+  (cytosol)
   Genes: bin_017_contig6_353574_354698_-

357. 16S rRNA (guanine527-N7)-methyltransferase (RXN-11578)
   S-adenosyl-L-methionine + a guanine527 in 16S rRNA → S-adenosyl-L-homocysteine + an N7-methylguanine527 in 16S rRNA  (cytosol)
   Genes: bin_017_contig9_240990_241460_-

358. ADPREDUCT-RXN (RIBONUCLEOSIDE-DIP-REDUCTI-RXN)
   a ribonucleoside diphosphate + a reduced thioredoxin → a 2'-deoxyribonucleoside 5'-diphosphate + an oxidized thioredoxin + H2O  (cytosol)
   Genes: (bin_017_contig6_171033_172052_-) or (bin_017_contig9_296442_297965_-) or (bin_017_contig6_172078_174054_-)

359. RXN2B4Q-50
   a (3R)-3-hydroxydodecanoyl-[acp] + UDP-3-N-[(3R)-3-hydroxyhexanoyl]-α-3-amino-3-deoxy-D-glucosamine → UDP-2-N-[(3R)-3-hydroxydodecanoyl]-3-N-[(3R)-3-hydroxyhexanoyl]-α-3-amino-3-deoxy-D-glucosamine + a soluble [acyl-carrier protein] + H+  (cytosol)
   Genes: bin_017_contig6_347837_348895_-

360. RXN2B4Q-52
   lipid X (Brucella) + UDP-2-N-[(3R)-3-hydroxydodecanoyl]-3-N-[(3R)-3-hydroxyhexanoyl]-α-3-amino-3-deoxy-D-glucosamine → dephospho-lipid IVA (Brucella) + UDP + H+  (cytosol)
   Genes: bin_017_contig2_31556_32803_-

361. RXN2B4Q-53
   dephospho-lipid IVA (Brucella) + ATP → lipid IVA (Brucella) + ADP + H+  (cytosol)
   Genes: bin_017_contig6_181403_182386_+

362. RXN-16427
   MoO2-molybdopterin cofactor + ATP + H+ → adenylyl molybdenum cofactor + diphosphate  (cytosol)
   Genes: bin_017_contig2_230285_231124_-

363. RXN-22241
   a (3R)-3-hydroxy-15-methylhexanoyl-[acp] + UDP-3-O-[(3R)-3-hydroxy-13-methyltetradecanoyl]-α-D-glucosamine → UDP-2-N-[(3R)-3-hydroxy-15-methylhexadecanoyl]-3-O-[(3R)-3-hydroxy-13-methyltetradecanoyl]-α-D-glucosamine + a soluble [acyl-carrier protein] + H+  (cytosol)
   Genes: bin_017_contig6_347837_348895_-

364. RXN-22237
   lipid X (P. gingivalis) + UDP-2-N-[(3R)-3-hydroxy-15-methylhexadecanoyl]-3-O-[(3R)-3-hydroxy-13-methyltetradecanoyl]-α-D-glucosamine → lipid A disaccharide (P. gingivalis) + UDP + H+  (cytosol)
   Genes: bin_017_contig2_31556_32803_-

365. RXN-22238
   lipid A disaccharide (P. gingivalis) + ATP → lipid IVA (P. gingivalis) + ADP + H+  (cytosol)
   Genes: bin_017_contig6_181403_182386_+

366. RXN-20787
   a (3R)-3-hydroxydodecanoyl-[acp] + UDP-3-O-[(3R)-3-hydroxydecanoyl]-α-D-glucosamine → UDP-2-N-[(3R)-3-hydroxydodecanoyl]-3-O-[(3R)-3-hydroxydecanoyl]-α-D-glucosamine + a soluble [acyl-carrier protein] + H+  (cytosol)
   Genes: bin_017_contig6_347837_348895_-

367. RXN-20785
   lipid X (P. putida) + UDP-2-N-[(3R)-3-hydroxydodecanoyl]-3-O-[(3R)-3-hydroxydecanoyl]-α-D-glucosamine → lipid A disaccharide (P. putida) + UDP + H+  (cytosol)
   Genes: bin_017_contig2_31556_32803_-

368. RXN-20784
   lipid A disaccharide (P. putida) + ATP → lipid IVA (P. putida) + ADP + H+  (cytosol)
   Genes: bin_017_contig6_181403_182386_+

369. RXNI-27
   a (3R)-3-hydroxyoctadecanoyl-[acp] + UDP-3-O-[(3R)-3-hydroxy-hexadecanoyl]-α-D-glucosamine → UDP-2-N-[(3R)-3-hydroxyoctadecanoyl]-3-O-[(3R)-3-hydroxyhexadecanoyl]-α-D-glucosamine + a soluble [acyl-carrier protein] + H+  (cytosol)
   Genes: bin_017_contig6_347837_348895_-